Cofactor and Prosthetic Group Biosynthesis in an organism or community that the file does not name
Subsystem of bin14.mdl (vicru93/Community-scale-metabolic-modelling-in-AD), a genome-scale metabolic model of an organism or community that the file does not name. It holds 9 reactions and 8 genes.
The model file names no subsystems; reactions are grouped by the subsystem or pathway that their identifiers have in BiGG, VMH, KEGG or MetaCyc, so a group may be only a fragment of its pathway.

1. 1-Deoxy-D-xylulose kinase, EC 2.7.1.-
   ATP + 1-Deoxy-D-xylulose => ADP + H+ + 1-deoxy-D-xylulose5-phosphate  (cytosol)
   Genes: Caproiciproducens_faecalis.CDS.299_mRNA and Caproiciproducens_faecalis.CDS.299 and Caproiciproducens_faecalis.CDS.1244_mRNA and Caproiciproducens_faecalis.CDS.1244
   Rhea 27991; MetaNetX MNXR97832

2. 4-amino-2-methyl-5-phosphomethylpyrimidine synthetase
   H2O + NAD + AIR <=> NADH + 2 Formate + 4 H+ + 4-Amino-5-phosphomethyl-2-methylpyrimidine  (cytosol)
   Genes: Caproiciproducens_faecalis.CDS.948 and Caproiciproducens_faecalis.CDS.948_mRNA
   MetaNetX MNXR135733

3. Cobalt-precorrin-2 C(20)-methyltransferase, EC 2.1.1.151
   S-Adenosyl-L-methionine + 2 H+ + Cobalt-precorrin 2 <=> S-Adenosyl-homocysteine + Cobalt-precorrin 3  (cytosol)
   Genes: Caproiciproducens_faecalis.CDS.1354_mRNA and Caproiciproducens_faecalis.CDS.1354
   MetaNetX MNXR96832

4. 2-octaprenyl-6-methoxyphenol hydroxylase (anaerobic)
   2-Octaprenyl-6-methoxyphenol + 3 H2O + 2 ATP + NAD => 2-Octaprenyl-6-methoxy-1,4-benzoquinol + NADH + 2 ADP + 2 Phosphate + 3 H+  (cytosol)
   MetaNetX MNXR138672

5. 2C-methyl-D-erythritol 2,4 cyclodiphosphate dehydratase
   NADH + H+ + 2-C-methyl-D-erythritol2-4-cyclodiphosphate => 1-Hydroxy-2-methyl-2-butenyl 4-diphosphate + H2O + NAD  (cytosol)
   MetaNetX MNXR101448

6. protoporphyrinogen oxidase (anaerobic), EC 1.3.3.4
   ProtoporphyrinogenIX + 3 Fumarate => Protoporphyrin + 3 Succinate  (cytosol)
   MetaNetX MNXR103130

7. S-adenosylmethione:2-demethylmenaquinone methyltransferase
   S-Adenosyl-L-methionine + 2-Demethylmenaquinone 8 => S-Adenosyl-homocysteine + H+ + Menaquinone 8  (cytosol)
   MetaNetX MNXR95823

8. 2-Octaprenyl-3-methyl-6-methoxy-1,4-benzoquinol hydroxylase (anaerobic)
   2-Octaprenyl3-methyl-6-methoxy- 1,4-benzoquinol + 3 H2O + 2 ATP + NAD => NADH + 2 ADP + 2 Phosphate + 3 H+ + 2-Octaprenyl-3-methyl-5-hydroxy-6-methoxy-1,4-benzoquinol  (cytosol)
   MetaNetX MNXR138670

9. 2-Octaprenylphenol hydroxylase (anaerobic)
   2-Octaprenylphenol + 3 H2O + 2 ATP + NAD => 2-Octaprenyl-6-hydroxyphenol + NADH + 2 ADP + 2 Phosphate + 3 H+  (cytosol)
   MetaNetX MNXR102204

Genes: Caproiciproducens_faecalis.CDS.299_mRNA, Caproiciproducens_faecalis.CDS.299, Caproiciproducens_faecalis.CDS.1244_mRNA, Caproiciproducens_faecalis.CDS.1244, Caproiciproducens_faecalis.CDS.948, Caproiciproducens_faecalis.CDS.948_mRNA, Caproiciproducens_faecalis.CDS.1354_mRNA, Caproiciproducens_faecalis.CDS.1354